Carbon metabolism - Chlamydia serpentis
KEGG pathway csee01200
Organism: Chlamydia serpentis (Prokaryotes > Bacteria > Chlamydiota > Chlamydia)
Projected from a reference pathway through KEGG orthologs, so not all of it need apply to this organism.
Class: Pathway map

Carbon metabolism is the most basic aspect of life. This map presents an overall view of central carbon metabolism, where the number of carbons is shown for each compound denoted by a circle, excluding a cofactor (CoA, CoM, THF, or THMPT) that is replaced by an asterisk. The map contains carbon utilization pathways of glycolysis (map00010), pentose phosphate pathway (map00030), and citrate cycle (map00020), and six known carbon fixation pathways (map00710 and map00720) as well as some pathways of methane metabolism (map00680). The six carbon fixation pathways are: (1) reductive pentose phosphate cycle (Calvin cycle) in plants and cyanobacteria that perform oxygenic photosynthesis, (2) reductive citrate cycle in photosynthetic green sulfur bacteria and some chemolithoautotrophs, (3) 3-hydroxypropionate bi-cycle in photosynthetic green nonsulfur bacteria, two variants of 4-hydroxybutyrate pathways in Crenarchaeota called (4) hydroxypropionate-hydroxybutyrate cycle and (5) dicarboxylate-hydroxybutyrate cycle, and (6) reductive acetyl-CoA pathway in methanogenic bacteria.

## Pentose phosphate pathway (Pentose phosphate cycle) (module M00004, complete in this genome)
Step 1: beta-D-Glucose 6-phosphate => D-Glucono-1,5-lactone 6-phosphate. beta-D-Glucose 6-phosphate + NADP+ <=> D-Glucono-1,5-lactone 6-phosphate + NADPH + H+ (R02736, EC 1.1.1.363, 1.1.1.49). Catalysed by glucose-6-phosphate 1-dehydrogenase: zwf (C10C_0209). Alternatively: beta-D-Glucose 6-phosphate + NAD+ <=> D-Glucono-1,5-lactone 6-phosphate + NADH + H+ (R10907, EC 1.1.1.363). Catalysed by glucose-6-phosphate 1-dehydrogenase: zwf.
Step 2: D-Glucono-1,5-lactone 6-phosphate => 6-Phospho-D-gluconate. D-Glucono-1,5-lactone 6-phosphate + H2O <=> 6-Phospho-D-gluconate (R02035, EC 3.1.1.31). Catalysed by 6-phosphogluconolactonase: pgl (C10C_0210).
Step 3: 6-Phospho-D-gluconate => D-Ribulose 5-phosphate. 6-Phospho-D-gluconate + NADP+ <=> D-Ribulose 5-phosphate + CO2 + NADPH + H+ (R01528, EC 1.1.1.44). Catalysed by 6-phosphogluconate dehydrogenase: yqjI (C10C_0325). Alternatively: 6-Phospho-D-gluconate + NAD+ <=> D-Ribulose 5-phosphate + CO2 + NADH + H+ (R10221, EC 1.1.1.343). Catalysed by 6-phosphogluconate dehydrogenase: yqjI.
Step 4: D-Ribulose 5-phosphate <=> D-Xylulose 5-phosphate (R01529, EC 5.1.3.1). Catalysed by ribulose-phosphate 3-epimerase: rpe (C10C_0159).
Step 5: From the product of step 3: D-Ribulose 5-phosphate <=> D-Ribose 5-phosphate. D-Ribose 5-phosphate <=> D-Ribulose 5-phosphate (R01056, EC 5.3.1.6). Catalysed by ribose 5-phosphate isomerase A: rpiA (C10C_0119).
Step 6: D-Ribose 5-phosphate + D-Xylulose 5-phosphate <=> Sedoheptulose 7-phosphate + D-Glyceraldehyde 3-phosphate. Sedoheptulose 7-phosphate + D-Glyceraldehyde 3-phosphate <=> D-Ribose 5-phosphate + D-Xylulose 5-phosphate (R01641, EC 2.2.1.1). Catalysed by transketolase: tkt (C10C_0865).
Step 7: Sedoheptulose 7-phosphate + D-Glyceraldehyde 3-phosphate <=> D-Erythrose 4-phosphate + D-Fructose 6-phosphate (R08575, EC 2.2.1.2). Catalysed by transaldolase: talA (C10C_0063).
Step 8: D-Erythrose 4-phosphate + D-Xylulose 5-phosphate <=> D-Fructose 6-phosphate + D-Glyceraldehyde 3-phosphate. D-Fructose 6-phosphate + D-Glyceraldehyde 3-phosphate <=> D-Erythrose 4-phosphate + D-Xylulose 5-phosphate (R01067, EC 2.2.1.1). Catalysed by transketolase: tkt.
Step 9: D-Fructose 6-phosphate <=> alpha-D-Glucose 6-phosphate. alpha-D-Glucose 6-phosphate <=> D-Fructose 6-phosphate (R13199, EC 5.3.1.9). Catalysed by glucose-6-phosphate isomerase: pgi (C10C_0998).
Step 10: alpha-D-Glucose 6-phosphate <=> beta-D-Glucose 6-phosphate (R02739, EC 5.3.1.9). Catalysed by glucose-6-phosphate isomerase: pgi.

## Glycolysis, core module involving three-carbon compounds (module M00002, complete in this genome)
Step 1: Glycerone phosphate <=> D-Glyceraldehyde 3-phosphate. D-Glyceraldehyde 3-phosphate <=> Glycerone phosphate (R01015, EC 5.3.1.1). Catalysed by triosephosphate isomerase (TIM): pgk_tpi (C10C_1036).
Step 2: D-Glyceraldehyde 3-phosphate <=> 3-Phospho-D-glyceroyl phosphate. D-Glyceraldehyde 3-phosphate + Orthophosphate + NAD+ <=> 3-Phospho-D-glyceroyl phosphate + NADH + H+ (R01061, EC 1.2.1.12). Catalysed by glyceraldehyde 3-phosphate dehydrogenase (phosphorylating): gap1 (C10C_0588).
Step 3: 3-Phospho-D-glyceroyl phosphate <=> 3-Phospho-D-glycerate. ATP + 3-Phospho-D-glycerate <=> ADP + 3-Phospho-D-glyceroyl phosphate (R01512, EC 2.7.2.3). Catalysed by phosphoglycerate kinase: pgk (C10C_0646).
Step 4: 3-Phospho-D-glycerate <=> 2-Phospho-D-glycerate. 2-Phospho-D-glycerate <=> 3-Phospho-D-glycerate (R01518, EC 5.4.2.11). Catalysed by 2,3-bisphosphoglycerate-dependent phosphoglycerate mutase: gpmA (C10C_0833).
Step 5: 2-Phospho-D-glycerate <=> Phosphoenolpyruvate. 2-Phospho-D-glycerate <=> Phosphoenolpyruvate + H2O (R00658, EC 4.2.1.11). Catalysed by enolase 1/2/3: eno (C10C_0769).
Step 6: Phosphoenolpyruvate => Pyruvate. ATP + Pyruvate <=> ADP + Phosphoenolpyruvate (R00200, EC 2.7.1.40). Catalysed by pyruvate kinase: pyk (C10C_0077).

## Citrate cycle, second carbon oxidation, 2-oxoglutarate => oxaloacetate (module M00011, complete in this genome)
Step 1: 2-Oxoglutarate + Enzyme N6-(lipoyl)lysine => [Dihydrolipoyllysine-residue succinyltransferase] S-succinyldihydrolipoyllysine. 2-Oxoglutarate + Thiamin diphosphate <=> 3-Carboxy-1-hydroxypropyl-ThPP + CO2 (R00621, EC 1.2.4.2). Catalysed by 2-oxoglutarate dehydrogenase E1 component: kgd (C10C_0343). Then: 3-Carboxy-1-hydroxypropyl-ThPP + Enzyme N6-(lipoyl)lysine <=> [Dihydrolipoyllysine-residue succinyltransferase] S-succinyldihydrolipoyllysine + Thiamin diphosphate (R03316, EC 1.2.4.2). Catalysed by 2-oxoglutarate dehydrogenase E1 component: kgd. Alternatively: 2-Oxoglutarate + Enzyme N6-(lipoyl)lysine <=> [Dihydrolipoyllysine-residue succinyltransferase] S-succinyldihydrolipoyllysine + CO2 (R01700, EC 1.2.4.2). Catalysed by 2-oxoglutarate dehydrogenase E1 component: kgd.
Step 2: [Dihydrolipoyllysine-residue succinyltransferase] S-succinyldihydrolipoyllysine => Succinyl-CoA + Enzyme N6-(dihydrolipoyl)lysine. Succinyl-CoA + Enzyme N6-(dihydrolipoyl)lysine <=> CoA + [Dihydrolipoyllysine-residue succinyltransferase] S-succinyldihydrolipoyllysine (R02570, EC 2.3.1.61). Catalysed by 2-oxoglutarate dehydrogenase E2 component (dihydrolipoamide succinyltransferase): odhB (C10C_0342), pdhC_2 (C10C_0483).
Step 3: Enzyme N6-(dihydrolipoyl)lysine => Enzyme N6-(lipoyl)lysine. Enzyme N6-(dihydrolipoyl)lysine + NAD+ <=> Enzyme N6-(lipoyl)lysine + NADH + H+ (R07618, EC 1.8.1.4). Catalysed by dihydrolipoyl dehydrogenase: pdhD (C10C_0803).
Step 4: Succinyl-CoA <=> Succinate. ATP + Succinate + CoA <=> ADP + Orthophosphate + Succinyl-CoA (R00405, EC 6.2.1.5). Catalysed by succinyl-CoA synthetase alpha subunit: sucD (C10C_0946); succinyl-CoA synthetase beta subunit: sucC (C10C_0945).
Step 5: Succinate <=> Fumarate. Quinone + Succinate <=> Hydroquinone + Fumarate (R02164, EC 1.3.5.1). Catalysed by succinate dehydrogenase flavoprotein subunit: frdA (C10C_0760); succinate dehydrogenase iron-sulfur subunit: frdB (C10C_0761); succinate dehydrogenase cytochrome b subunit: C10C_0759.
Step 6: Fumarate <=> (S)-Malate. (S)-Malate <=> Fumarate + H2O (R01082, EC 4.2.1.2). Catalysed by fumarate hydratase, class II: fumC (C10C_0985).
Step 7: (S)-Malate <=> Oxaloacetate. (S)-Malate + NAD+ <=> Oxaloacetate + NADH + H+ (R00342, EC 1.1.1.37). Catalysed by malate dehydrogenase: mdh (C10C_1000).

## Reductive pentose phosphate cycle (Calvin cycle) (module M00165, partly present)
Step 1: CO2 + D-Ribulose 1,5-bisphosphate => 3-Phospho-D-glycerate. Reaction R00024. No gene is listed for this step.
Step 2: 3-Phospho-D-glycerate <=> 3-Phospho-D-glyceroyl phosphate. Reaction R01512 (pgk), as in step 3 of module M00002.
Step 3: 3-Phospho-D-glyceroyl phosphate <=> D-Glyceraldehyde 3-phosphate. Reaction R01061 (gap1), as in step 2 of module M00002.
Step 4: D-Glyceraldehyde 3-phosphate <=> Glycerone phosphate. Reaction R01015 (pgk_tpi), as in step 1 of module M00002.
Step 5: D-Glyceraldehyde 3-phosphate + Glycerone phosphate <=> D-Fructose 1,6-bisphosphate. D-Fructose 1,6-bisphosphate <=> Glycerone phosphate + D-Glyceraldehyde 3-phosphate (R01068, EC 4.1.2.13). Catalysed by fructose-bisphosphate aldolase, class I: fbaB (C10C_0252).
Step 6: D-Fructose 1,6-bisphosphate => D-Fructose 6-phosphate. Reaction R00762. No gene is listed for this step.
Step 7: D-Fructose 6-phosphate + D-Glyceraldehyde 3-phosphate <=> D-Erythrose 4-phosphate + D-Xylulose 5-phosphate. Reaction R01067 (tkt), as in step 8 of module M00004.
Step 8: D-Erythrose 4-phosphate + Glycerone phosphate => Sedoheptulose 1,7-bisphosphate. Sedoheptulose 1,7-bisphosphate <=> Glycerone phosphate + D-Erythrose 4-phosphate (R01829, EC 4.1.2.13). Catalysed by fructose-bisphosphate aldolase, class I: fbaB.
Step 9: From the product of step 7: D-Erythrose 4-phosphate + D-Fructose 6-phosphate <=> Sedoheptulose 7-phosphate + D-Glyceraldehyde 3-phosphate. Reaction R08575 (talA), as in step 7 of module M00004.
Step 10: From the product of step 8: Sedoheptulose 1,7-bisphosphate => Sedoheptulose 7-phosphate. Reaction R01845. No gene is listed for this step.
Step 11: Sedoheptulose 7-phosphate + D-Glyceraldehyde 3-phosphate <=> D-Ribose 5-phosphate + D-Xylulose 5-phosphate. Reaction R01641 (tkt), as in step 6 of module M00004.
Step 12: D-Ribose 5-phosphate <=> D-Ribulose 5-phosphate. Reaction R01056 (rpiA), as in step 5 of module M00004.
Step 13: From the product of step 11: D-Xylulose 5-phosphate <=> D-Ribulose 5-phosphate. Reaction R01529 (rpe), as in step 4 of module M00004.
Step 14: D-Ribulose 5-phosphate => D-Ribulose 1,5-bisphosphate. Reaction R01523. No gene is listed for this step.

## Further reactions
* Acetyl-CoA => Malonyl-CoA. ATP + Acetyl-CoA + HCO3- <=> ADP + Orthophosphate + Malonyl-CoA (R00742, EC 6.4.1.2). Catalysed by acetyl-CoA carboxylase, biotin carboxylase subunit: accC (C10C_0156); acetyl-CoA carboxylase carboxyl transferase subunit alpha: accA (C10C_0378); acetyl-CoA carboxylase carboxyl transferase subunit beta: accD (C10C_0038); acetyl-CoA carboxylase biotin carboxyl carrier protein: accB (C10C_0157).
* D-Fructose 6-phosphate => D-Fructose 1,6-bisphosphate. ATP + D-Fructose 6-phosphate <=> ADP + D-Fructose 1,6-bisphosphate (R00756, EC 2.7.1.11). Catalysed by 6-phosphofructokinase 1: pfkA_2 (C10C_0181).
* Glycine => L-Serine. 5,10-Methylenetetrahydrofolate + Glycine + H2O <=> Tetrahydrofolate + L-Serine (R00945, EC 2.1.2.1). Catalysed by glycine hydroxymethyltransferase: glyA (C10C_0475).
* Glycine => Ammonia. Glycine + Tetrahydrofolate + NAD+ <=> 5,10-Methylenetetrahydrofolate + Ammonia + CO2 + NADH + H+ (R01221, EC 1.4.1.27). Catalysed by dihydrolipoyl dehydrogenase: pdhD; glycine cleavage system H protein: gcvH (C10C_0399).
* 10-Formyltetrahydrofolate => 5,10-Methenyltetrahydrofolate. 5,10-Methenyltetrahydrofolate + H2O <=> 10-Formyltetrahydrofolate + H+ (R01655, EC 3.5.4.9). Catalysed by methylenetetrahydrofolate dehydrogenase (NADP+) / methenyltetrahydrofolate cyclohydrolase: folD (C10C_0305).
* 5,10-Methenyltetrahydrofolate => 5,10-Methylenetetrahydrofolate. 5,10-Methylenetetrahydrofolate + NADP+ <=> 5,10-Methenyltetrahydrofolate + NADPH (R01220, EC 1.5.1.5). Catalysed by methylenetetrahydrofolate dehydrogenase (NADP+) / methenyltetrahydrofolate cyclohydrolase: folD.
* Dihydrolipoylprotein => Lipoylprotein. Dihydrolipoylprotein + NAD+ <=> Lipoylprotein + NADH + H+ (R03815, EC 1.8.1.4). Catalysed by dihydrolipoyl dehydrogenase: pdhD.
* Pyruvate => Acetyl-CoA. Pyruvate + CoA + NAD+ <=> Acetyl-CoA + CO2 + NADH + H+ (R00209, EC 1.2.1.104). Catalysed by pyruvate dehydrogenase E1 component subunit alpha: acoA (C10C_0274); pyruvate dehydrogenase E1 component subunit beta: bfmBAB_2 (C10C_0275); dihydrolipoyl dehydrogenase: pdhD; pyruvate dehydrogenase E2 component (dihydrolipoyllysine-residue acetyltransferase): pdhC_1 (C10C_0276).
* 2-Oxoglutarate => Succinyl-CoA. 2-Oxoglutarate + CoA + NAD+ <=> Succinyl-CoA + CO2 + NADH + H+ (R08549, EC 1.2.1.105). Catalysed by 2-oxoglutarate dehydrogenase E1 component: kgd; dihydrolipoyl dehydrogenase: pdhD; 2-oxoglutarate dehydrogenase E2 component (dihydrolipoamide succinyltransferase): odhB, pdhC_2.
* alpha-D-Glucose 6-phosphate <=> beta-D-Fructose 6-phosphate (R02740, EC 5.3.1.9). Catalysed by glucose-6-phosphate isomerase: pgi.

## Modules complete in this genome
* Citrate cycle, second carbon oxidation, 2-oxoglutarate => oxaloacetate (M00011)
* Glycolysis, core module involving three-carbon compounds (M00002)
* Pentose phosphate pathway (Pentose phosphate cycle) (M00004)
* Pentose phosphate pathway, oxidative phase, glucose-6P => ribulose-5P (M00006)
* Pentose phosphate pathway, non-oxidative phase, fructose-6P => ribose-5P (M00007)
* Pyruvate oxidation, pyruvate => acetyl-CoA (M00307)
